Cardiolipin Biosynthesis CL(20:2(11Z,14Z)/16:0/20:4(5Z,8Z,11Z,14Z)/20:2(11Z,14Z)) (SMP0220743)

Organism: Homo sapiens
Category: Metabolite Pathway / Metabolic

Description:
Cardiolipin (CL) is an important component of the inner mitochondrial membrane where it constitutes about 20% of the total lipid composition. It is essential for the optimal function of numerous enzymes that are involved in mitochondrial energy metabolism (Wikipedia). Cardiolipin biosynthesis occurs mainly in the mitochondria, but there also exists an alternative synthesis route for CDP-diacylglycerol that takes place in the endoplasmic reticulum. This second route may supplement this pathway. All membrane-localized enzymes are coloured dark green in the image. First, dihydroxyacetone phosphate (or glycerone phosphate) from glycolysis is used by the cytosolic enzyme glycerol-3-phosphate dehydrogenase [NAD(+)] to synthesize sn-glycerol 3-phosphate. Second, the mitochondrial outer membrane enzyme glycerol-3-phosphate acyltransferase esterifies an acyl-group to the sn-1 position of sn-glycerol 3-phosphate to form 1-acyl-sn-glycerol 3-phosphate (lysophosphatidic acid or LPA). Third, the enzyme 1-acyl-sn-glycerol-3-phosphate acyltransferase converts LPA into phosphatidic acid (PA or 1,2-diacyl-sn-glycerol 3-phosphate) by esterifying an acyl-group to the sn-2 position of the glycerol backbone. PA is then transferred to the inner mitochondrial membrane to continue cardiolipin synthesis. Fourth, magnesium-dependent phosphatidate cytidylyltransferase catalyzes the conversion of PA into CDP-diacylglycerol. Fifth, CDP-diacylglycerol--glycerol-3-phosphate 3-phosphatidyltransferase synthesizes phosphatidylglycerophosphate (PGP). Sixth, phosphatidylglycerophosphatase and protein-tyrosine phosphatase dephosphorylates PGP to form phosphatidylglycerol (PG). Last, cardiolipin synthase catalyzes the synthesis of cardiolipin by transferring a phosphatidyl group from a second CDP-diacylglycerol to PG. It requires a divalent metal cation cofactor.

Proteins:
Glycerol-3-phosphate dehydrogenase [NAD(+)], cytoplasmic (GPD1, P21695); 1-Acyl-sn-glycerol-3-phosphate acyltransferase epsilon (AGPAT5, Q9NUQ2); Phosphatidate cytidylyltransferase 2 (CDS2, O95674); CDP-diacylglycerol--glycerol-3-phosphate 3-phosphatidyltransferase, mitochondrial (PGS1, Q32NB8); Phosphatidylglycerophosphatase and protein-tyrosine phosphatase 1 (PTPMT1, Q8WUK0); Cardiolipin synthase (CRLS1, Q9UJA2); Glycerol-3-phosphate acyltransferase

Genes in the diagram:
GPAM

Metabolites:
CDP-DG(20:4(5Z,8Z,11Z,14Z)/20:2(11Z,14Z)); Coenzyme A; Cytidine monophosphate; Cytidine triphosphate; Dihydroxyacetone phosphate; Eicosadienoyl-CoA; Glycerol 3-phosphate; Hydrogen Ion; LysoPA(20:2(11Z,14Z)/0:0); NAD; NADH; PA(20:2(11Z,14Z)/16:0); PG(16:0/16:0); Phosphate; Pyrophosphate; Water

Reactions among these elements:
1. Dihydroxyacetone phosphate + NADH => Glycerol 3-phosphate + NAD; enzyme: Glycerol-3-phosphate dehydrogenase [NAD(+)], cytoplasmic (GPD1)
2. Eicosadienoyl-CoA + Glycerol 3-phosphate => Coenzyme A + LysoPA(20:2(11Z,14Z)/0:0); enzyme: Glycerol-3-phosphate acyltransferase (GPAM)

References:
PMID 16678169, PMID 21173190, PMID 22409430, PMID 18238778, PMID 16460752, PMID 24549054, PMID 7772607, PMID 14702039, PMID 17974005